One subsystem of EMBL GEMs Paenibacillus ihumii AT5, a genome-scale metabolic model of Paenibacillus ihumii AT5: 5 reactions and 6 genes.
The model file names no subsystems; reactions are grouped by the subsystem or pathway that their identifiers have in BiGG, VMH, KEGG or MetaCyc, so a group may be only a fragment of its pathway.

1. Futalosine synthase
   Chorismate + H+ + IMP + Phosphoenolpyruvate -> CO2 + 2 Phosphate + Pyruvate + Futalosine  (cytosol)
   Genes: WP_083484949.1

2. Futalosine hydrolase, EC 3.2.2.26
   H2O + Futalosine -> Hypoxanthine + De-hypoxanthine futalosine  (cytosol)
   Genes: WP_055108299.1

3. Dehypoxanthinylfutalosine cyclase
   2 S-Adenosyl-L-methionine + 2 Flavodoxin reduced + De-hypoxanthine futalosine -> 2 5'-Deoxyadenosine + 2 Flavodoxin semi oxidized + 2 L-Methionine + Cyclic de-hypoxanthine futalosine  (cytosol)
   Genes: WP_055105861.1 or WP_055109005.1

4. 1,4-dihydroxy-6-naphthoate synthase
   Cyclic de-hypoxanthine futalosine -> 1,4-Dihydroxy-2-naphthoate + D-Glyceraldehyde  (cytosol)
   Genes: WP_055110192.1

5. Phosphopantothenate-cysteine ligase, EC 6.3.2.5
   D-4'-Phosphopantothenate + CTP + L-Cysteine -> N-((R)-4-Phosphopantothenoyl)-L-cysteine + CDP + H+ + Phosphate  (cytosol)
   Genes: WP_055107586.1

Subsystem: Vitamins and Cofactor Biosynthesis